Pathway: Nucleotide metabolism - Nocardioides panacis
KEGG pathway nps01232
Organism: Nocardioides panacis (Prokaryotes > Bacteria > Actinomycetota > Nocardioides)
The steps and any description are KEGG's general ones. This genome's genes are matched to them by orthology.
Class: Pathway map

Guanine ribonucleotide biosynthesis, IMP => GDP,GTP (module M00050, complete in this genome)
(1) IMP => Xanthosine 5'-phosphate. IMP + NAD+ + H2O <=> Xanthosine 5'-phosphate + NADH + H+ (R01130, EC 1.1.1.205). Catalysed by IMP dehydrogenase: KRR39_15380, guaB (KRR39_15400).
(2) Xanthosine 5'-phosphate => GMP. ATP + Xanthosine 5'-phosphate + Ammonia <=> AMP + Diphosphate + GMP (R01230, EC 6.3.5.2). Catalysed by GMP synthase (glutamine-hydrolysing): KRR39_03255, guaA (KRR39_15335). Alternatively: ATP + Xanthosine 5'-phosphate + L-Glutamine + H2O <=> AMP + Diphosphate + GMP + L-Glutamate (R01231, EC 6.3.5.2). Catalysed by GMP synthase (glutamine-hydrolysing): KRR39_03255, guaA.
(3) GMP <=> GDP. ATP + GMP <=> ADP + GDP (R00332, EC 2.7.4.8). Catalysed by guanylate kinase: gmk (KRR39_11335).
(4) GDP <=> GTP. ATP + GDP <=> ADP + GTP (R00330, EC 2.7.4.6). Catalysed by nucleoside-diphosphate kinase: ndk (KRR39_13515).

Adenine ribonucleotide degradation, AMP => Urate (module M00958, complete in this genome)
(1) AMP => IMP. Reaction R00181. No gene is listed for this step.
(2) IMP => Inosine. IMP + H2O <=> Inosine + Orthophosphate (R01126, EC 3.1.3.5). Catalysed by 5'-nucleotidase: KRR39_20410; 5'-nucleotidase: KRR39_23590.
(3) From the substrate of step 1: AMP => Adenosine. AMP + H2O <=> Adenosine + Orthophosphate (R00183, EC 3.1.3.5). Catalysed by 5'-nucleotidase: KRR39_20410; 5'-nucleotidase: KRR39_23590.
(4) Adenosine => Inosine. Adenosine + H2O <=> Inosine + Ammonia (R01560, EC 3.5.4.4). Catalysed by adenosine deaminase: KRR39_14955, KRR39_16070; purine-nucleoside/S-methyl-5'-thioadenosine phosphorylase / adenosine deaminase: KRR39_11765.
(5) Inosine <=> Hypoxanthine. Inosine + Orthophosphate <=> Hypoxanthine + alpha-D-Ribose 1-phosphate (R01863, EC 2.4.2.1). Catalysed by purine-nucleoside phosphorylase: KRR39_14870; purine-nucleoside phosphorylase: deoD (KRR39_01555); purine-nucleoside/S-methyl-5'-thioadenosine phosphorylase / adenosine deaminase: KRR39_11765.
(6) Hypoxanthine => Xanthine. Hypoxanthine + NAD+ + H2O <=> Xanthine + NADH + H+ (R01768, EC 1.17.1.4). Catalysed by xanthine dehydrogenase YagR molybdenum-binding subunit: KRR39_05290; xanthine dehydrogenase YagS FAD-binding subunit: KRR39_05285; xanthine dehydrogenase YagT iron-sulfur-binding subunit: KRR39_05280.
(7) Xanthine => Urate. Xanthine + NAD+ + H2O <=> Urate + NADH + H+ (R02103, EC 1.17.1.4). Catalysed by xanthine dehydrogenase YagR molybdenum-binding subunit: KRR39_05290; xanthine dehydrogenase YagS FAD-binding subunit: KRR39_05285; xanthine dehydrogenase YagT iron-sulfur-binding subunit: KRR39_05280.

Adenine ribonucleotide biosynthesis, IMP => ADP,ATP (module M00049, complete in this genome)
(1) IMP => N6-(1,2-Dicarboxyethyl)-AMP. GTP + IMP + L-Aspartate <=> GDP + Orthophosphate + N6-(1,2-Dicarboxyethyl)-AMP (R01135, EC 6.3.4.4). Catalysed by adenylosuccinate synthase: KRR39_21900.
(2) N6-(1,2-Dicarboxyethyl)-AMP => AMP. N6-(1,2-Dicarboxyethyl)-AMP <=> Fumarate + AMP (R01083, EC 4.3.2.2). Catalysed by adenylosuccinate lyase: purB (KRR39_21910).
(3) AMP <=> ADP. ATP + AMP <=> 2 ADP (R00127, EC 2.7.4.3). Catalysed by adenylate kinase: KRR39_15735.
(4) ADP <=> ATP. ATP + NDP <=> ADP + Nucleoside triphosphate (R00331, EC 2.7.4.6). Catalysed by nucleoside-diphosphate kinase: ndk.

Deoxyribonucleotide biosynthesis, ADP/GDP/CDP/UDP => dATP/dGTP/dCTP/dUTP (module M00053, partly present)
(1) ADP => dADP. dADP + Thioredoxin disulfide + H2O <=> Thioredoxin + ADP (R02017, EC 1.17.4.1). Catalysed by ribonucleoside-diphosphate reductase alpha chain: KRR39_05400.
(2) dADP <=> dATP. ATP + dADP <=> ADP + dATP (R01137, EC 2.7.4.6). Catalysed by nucleoside-diphosphate kinase: ndk.
(3) New starting compound: GDP => dGDP. dGDP + Thioredoxin disulfide + H2O <=> GDP + Thioredoxin (R02019, EC 1.17.4.1). Catalysed by ribonucleoside-diphosphate reductase alpha chain: KRR39_05400.
(4) dGDP <=> dGTP. ATP + dGDP <=> ADP + dGTP (R01857, EC 2.7.4.6). Catalysed by nucleoside-diphosphate kinase: ndk.
(5) New starting compound: CDP => dCDP. dCDP + Thioredoxin disulfide + H2O <=> Thioredoxin + CDP (R02024, EC 1.17.4.1). Catalysed by ribonucleoside-diphosphate reductase alpha chain: KRR39_05400.
(6) dCDP <=> dCTP. ATP + dCDP <=> ADP + dCTP (R02326, EC 2.7.4.6). Catalysed by nucleoside-diphosphate kinase: ndk.
(7) New starting compound: UDP <=> dUDP. dUDP + Thioredoxin disulfide + H2O <=> Thioredoxin + UDP (R02018, EC 1.17.4.1). Catalysed by ribonucleoside-diphosphate reductase alpha chain: KRR39_05400.
(8) dUDP <=> dUTP. ATP + dUDP <=> ADP + dUTP (R02331, EC 2.7.4.6). Catalysed by nucleoside-diphosphate kinase: ndk.

Pyrimidine deoxyribonucleotide biosynthesis, UDP => dTTP (module M00938, partly present)
(1) UDP <=> dUDP. Reaction R02018 (KRR39_05400), as in step 7 of module M00053.
(2) dUDP <=> dUTP. Reaction R02331 (ndk), as in step 8 of module M00053.
(3) dUTP => dUMP. dUTP + H2O <=> dUMP + Diphosphate (R02100, EC 3.6.1.23). Catalysed by dUTP diphosphatase: dut (KRR39_06895).
(4) dUMP => dTMP. dUMP + 5,10-Methylenetetrahydrofolate <=> Dihydrofolate + dTMP (R02101, EC 2.1.1.45). Catalysed by thymidylate synthase: KRR39_04955.
(5) dTMP => dTDP. ATP + dTMP <=> ADP + dTDP (R02094, EC 2.7.4.9). Catalysed by dTMP kinase: tmk (KRR39_18565).
(6) dTDP <=> dTTP. ATP + dTDP <=> ADP + dTTP (R02093, EC 2.7.4.6). Catalysed by nucleoside-diphosphate kinase: ndk.

Pyrimidine ribonucleotide biosynthesis, UMP => UDP/UTP,CDP/CTP (module M00052, partly present)
(1) UMP <=> UDP. ATP + UMP <=> ADP + UDP (R00158, EC 2.7.4.22). Catalysed by uridylate kinase: pyrH (KRR39_04520).
(2) UDP <=> UTP. ATP + UDP <=> ADP + UTP (R00156, EC 2.7.4.6). Catalysed by nucleoside-diphosphate kinase: ndk.
(3) UTP => CTP. Reaction R00571 or R00573. No gene is listed for this step.
(4) CTP <=> CDP. ATP + CDP <=> ADP + CTP (R00570, EC 2.7.4.6). Catalysed by nucleoside-diphosphate kinase: ndk.

Guanine ribonucleotide degradation, GMP => Urate (module M00959, partly present)
(1) GMP => Guanosine. GMP + H2O <=> Guanosine + Orthophosphate (R01227, EC 3.1.3.5). Catalysed by 5'-nucleotidase: KRR39_20410; 5'-nucleotidase: KRR39_23590.
(2) Guanosine <=> Guanine. Guanosine + Orthophosphate <=> Guanine + alpha-D-Ribose 1-phosphate (R02147, EC 2.4.2.1). Catalysed by purine-nucleoside phosphorylase: KRR39_14870; purine-nucleoside phosphorylase: deoD; purine-nucleoside/S-methyl-5'-thioadenosine phosphorylase / adenosine deaminase: KRR39_11765.
(3) Guanine => Xanthine. Reaction R01676. No gene is listed for this step.
(4) Xanthine => Urate. Reaction R02103 (KRR39_05290, KRR39_05285, KRR39_05280), as in step 7 of module M00958.

Further reactions
  Adenine <=> AMP. AMP + Diphosphate <=> Adenine + 5-Phospho-alpha-D-ribose 1-diphosphate (R00190, EC 2.4.2.7). Catalysed by adenine phosphoribosyltransferase: KRR39_06285.
  Hypoxanthine => IMP. IMP + Diphosphate <=> Hypoxanthine + 5-Phospho-alpha-D-ribose 1-diphosphate (R01132, EC 2.4.2.8). Catalysed by hypoxanthine phosphoribosyltransferase: hpt (KRR39_17525).
  GMP => IMP. IMP + Ammonia + NADP+ <=> GMP + NADPH + H+ (R01134, EC 1.7.1.7). Catalysed by GMP reductase: KRR39_07860.
  dGMP => Deoxyguanosine. dGMP + H2O <=> Deoxyguanosine + Orthophosphate (R01968, EC 3.1.3.5). Catalysed by 5'-nucleotidase: KRR39_20410; 5'-nucleotidase: KRR39_23590.
  Deoxyguanosine <=> Guanine. Deoxyguanosine + Orthophosphate <=> Guanine + 2-Deoxy-D-ribose 1-phosphate (R01969, EC 2.4.2.1). Catalysed by purine-nucleoside phosphorylase: KRR39_14870; purine-nucleoside phosphorylase: deoD.
  Guanine => GMP. GMP + Diphosphate <=> Guanine + 5-Phospho-alpha-D-ribose 1-diphosphate (R01229, EC 2.4.2.8). Catalysed by hypoxanthine phosphoribosyltransferase: hpt.
  dGMP <=> dGDP. ATP + dGMP <=> ADP + dGDP (R02090, EC 2.7.4.8). Catalysed by guanylate kinase: gmk.
  Uracil => UMP. UMP + Diphosphate <=> Uracil + 5-Phospho-alpha-D-ribose 1-diphosphate (R00966, EC 2.4.2.9). Catalysed by uracil phosphoribosyltransferase: upp (KRR39_18970); pyrimidine operon attenuation protein / uracil phosphoribosyltransferase: pyrR (KRR39_06460).
  UMP => Uridine. UMP + H2O <=> Uridine + Orthophosphate (R00963, EC 3.1.3.5). Catalysed by 5'-nucleotidase: KRR39_20410; 5'-nucleotidase: KRR39_23590.
  CMP => Cytidine. CMP + H2O <=> Cytidine + Orthophosphate (R00511, EC 3.1.3.5). Catalysed by 5'-nucleotidase: KRR39_20410; 5'-nucleotidase: KRR39_23590.
  CMP <=> CDP. ATP + CMP <=> ADP + CDP (R00512, EC 2.7.4.25). Catalysed by CMP/dCMP kinase: cmk (KRR39_10850).
  Cytidine => Uridine. Cytidine + H2O <=> Uridine + Ammonia (R01878, EC 3.5.4.5). Catalysed by cytidine deaminase: KRR39_14980.
  dUMP => dUDP. ATP + dUMP <=> ADP + dUDP (R02098, EC 2.7.4.9). Catalysed by dTMP kinase: tmk.
  dUMP => Deoxyuridine. dUMP + H2O <=> Deoxyuridine + Orthophosphate (R02102, EC 3.1.3.5). Catalysed by 5'-nucleotidase: KRR39_20410; 5'-nucleotidase: KRR39_23590.
  Deoxyuridine => dUMP. ATP + Deoxyuridine <=> ADP + dUMP (R02099, EC 2.7.1.21). Catalysed by thymidine kinase: KRR39_06805.
  dCMP => Deoxycytidine. dCMP + H2O <=> Deoxycytidine + Orthophosphate (R01664, EC 3.1.3.5). Catalysed by 5'-nucleotidase: KRR39_20410; 5'-nucleotidase: KRR39_23590.
  dCMP <=> dCDP. ATP + dCMP <=> ADP + dCDP (R01665, EC 2.7.4.25). Catalysed by CMP/dCMP kinase: cmk.
  Deoxycytidine => Deoxyuridine. Deoxycytidine + H2O <=> Deoxyuridine + Ammonia (R02485, EC 3.5.4.5). Catalysed by cytidine deaminase: KRR39_14980.
  dCTP => dUTP. dCTP + H2O <=> dUTP + Ammonia (R02325, EC 3.5.4.13). Catalysed by dCTP deaminase: dcd (KRR39_21600).
  dTMP => Thymidine. dTMP + H2O <=> Thymidine + Orthophosphate (R01569, EC 3.1.3.5). Catalysed by 5'-nucleotidase: KRR39_20410; 5'-nucleotidase: KRR39_23590.
  Thymidine => dTMP. ATP + Thymidine <=> ADP + dTMP (R01567, EC 2.7.1.21). Catalysed by thymidine kinase: KRR39_06805.
  Thymidine <=> Thymine. Thymidine + Orthophosphate <=> Thymine + 2-Deoxy-D-ribose 1-phosphate (R01570, EC 2.4.2.4). Catalysed by thymidine phosphorylase: KRR39_14965.
  dTTP => dTMP. dTTP + H2O <=> dTMP + Diphosphate (R11323, EC 3.6.1.-). Catalysed by nucleoside triphosphate pyrophosphatase: KRR39_14770.
  Adenosine <=> AMP. ATP + Adenosine <=> ADP + AMP (R00185, EC 2.7.1.20). Catalysed by adenosine kinase: KRR39_12295.
  Adenosine <=> Adenine. Adenosine + Orthophosphate <=> Adenine + alpha-D-Ribose 1-phosphate (R01561, EC 2.4.2.1). Catalysed by purine-nucleoside phosphorylase: KRR39_14870; purine-nucleoside phosphorylase: deoD; purine-nucleoside/S-methyl-5'-thioadenosine phosphorylase / adenosine deaminase: KRR39_11765.
  Xanthine => Xanthosine 5'-phosphate. Xanthosine 5'-phosphate + Diphosphate <=> Xanthine + 5-Phospho-alpha-D-ribose 1-diphosphate (R02142, EC 2.4.2.8). Catalysed by hypoxanthine phosphoribosyltransferase: hpt.
  Xanthosine 5'-phosphate => Xanthosine. Xanthosine 5'-phosphate + H2O <=> Xanthosine + Orthophosphate (R02719, EC 3.1.3.5). Catalysed by 5'-nucleotidase: KRR39_20410; 5'-nucleotidase: KRR39_23590.
  Xanthosine <=> Xanthine. Xanthosine + Orthophosphate <=> Xanthine + alpha-D-Ribose 1-phosphate (R02297, EC 2.4.2.1). Catalysed by purine-nucleoside phosphorylase: KRR39_14870; purine-nucleoside phosphorylase: deoD.
  UTP => UMP. UTP + H2O <=> UMP + Diphosphate (R00662, EC 3.6.1.-). Catalysed by nucleoside triphosphate pyrophosphatase: KRR39_14770.
  CTP => CMP. CTP + H2O <=> CMP + Diphosphate (R00515, EC 3.6.1.-). Catalysed by nucleoside triphosphate pyrophosphatase: KRR39_14770.
  XTP => Xanthosine 5'-phosphate. XTP + H2O <=> Xanthosine 5'-phosphate + Diphosphate (R02720, EC 3.6.1.66). Catalysed by XTP/dITP diphosphohydrolase: rdgB (KRR39_13885).
  dIDP <=> dITP. ATP + dIDP <=> ADP + dITP (R03530, EC 2.7.4.6). Catalysed by nucleoside-diphosphate kinase: ndk.
  dITP => 2'-Deoxyinosine 5'-phosphate. dITP + H2O <=> 2'-Deoxyinosine 5'-phosphate + Diphosphate (R03531, EC 3.6.1.66). Catalysed by XTP/dITP diphosphohydrolase: rdgB.
  2'-Deoxyinosine 5'-phosphate => Deoxyinosine. 2'-Deoxyinosine 5'-phosphate + H2O <=> Deoxyinosine + Orthophosphate (R12958, EC 3.1.3.5). Catalysed by 5'-nucleotidase: KRR39_20410; 5'-nucleotidase: KRR39_23590.
  Deoxyinosine <=> Hypoxanthine. Deoxyinosine + Orthophosphate <=> Hypoxanthine + 2-Deoxy-D-ribose 1-phosphate (R02748, EC 2.4.2.1). Catalysed by purine-nucleoside phosphorylase: KRR39_14870; purine-nucleoside phosphorylase: deoD.
  IDP <=> ITP. ATP + IDP <=> ADP + ITP (R00722, EC 2.7.4.6). Catalysed by nucleoside-diphosphate kinase: ndk.
  dAMP <=> dADP. ATP + dAMP <=> ADP + dADP (R01547, EC 2.7.4.3). Catalysed by adenylate kinase: KRR39_15735.
  dAMP => Deoxyadenosine. dAMP + H2O <=> Deoxyadenosine + Orthophosphate (R02088, EC 3.1.3.5). Catalysed by 5'-nucleotidase: KRR39_20410; 5'-nucleotidase: KRR39_23590.
  Deoxyadenosine => Deoxyinosine. Deoxyadenosine + H2O <=> Deoxyinosine + Ammonia (R02556, EC 3.5.4.4). Catalysed by adenosine deaminase: KRR39_14955, KRR39_16070.
  Deoxyadenosine <=> Adenine. Deoxyadenosine + Orthophosphate <=> Adenine + 2-Deoxy-D-ribose 1-phosphate (R02557, EC 2.4.2.1). Catalysed by purine-nucleoside phosphorylase: KRR39_14870; purine-nucleoside phosphorylase: deoD.

Modules complete in this genome
  Adenine ribonucleotide biosynthesis, IMP => ADP,ATP (M00049)
  Guanine ribonucleotide biosynthesis, IMP => GDP,GTP (M00050)
  Adenine ribonucleotide degradation, AMP => Urate (M00958)
